tan_GC (nadinetoepfer/mmon-gcm): Reactions with no subsystem (part 6 of 9)
Organism: an organism or community that the file does not name
1452 reactions and 930 genes.

reaction | equation | compartment | EC | gene rule | PMID
SHIKIMATE-5-DEHYDROGENASE-RXN:Shikimate 5-dehydrogenase | NADPH + 2 H+ + 3-DEHYDRO-SHIKIMATE -> SHIKIMATE + NADP | p1_Close | - | SOLYC06G084460.2 or SOLYC01G067750.2 or SOLYC00G050030.1 or SOLYC10G038080.1 | -
SHIKIMATE-KINASE-RXN:shikimate-kinase | SHIKIMATE + 0.9 ATP + 0.1 aATP -> SHIKIMATE-5P + 0.8 ADP + 0.9 H+ + 0.2 aADP | p1_Close | - | SOLYC04G051860.2 or SOLYC02G094420.2 | -
2.5.1.19-RXN:NIL | SHIKIMATE-5P + PHOSPHO-ENOL-PYRUVATE -> 3-ENOLPYRUVYL-SHIKIMATE-5P + Pi | p1_Close | - | SOLYC05G050980.2 or SOLYC09G005460.1 or SOLYC01G091190.2 | -
CHORISMATE-SYNTHASE-RXN:Chorismate synthase | 3-ENOLPYRUVYL-SHIKIMATE-5P -> CHORISMATE + Pi | p1_Close | - | SOLYC04G049350.2 or SOLYC04G009620.2 | -
CHORISMATEMUT-RXN:Chorismate mutase | CHORISMATE -> PREPHENATE | p1_Close | - | SOLYC02G088460.2 or SOLYC11G017240.1 | -
PREPHENATE DEHYDROGENASE NADP RXN p | PREPHENATE + NADP -> P-HYDROXY-PHENYLPYRUVATE + NADPH + CARBON-DIOXIDE | p1_Close | - | - | -
RXN0-5224:NIL | H2O + CARBON-DIOXIDE <-> HCO3 + H+ | p1_Close | - | SOLYC10G083890.1 or SOLYC09G008420.2 or SOLYC02G062600.2 or SOLYC06G075060.1 or SOLYC04G080570.2 or SOLYC09G009830.2 or SOLYC02G067750.2 or SOLYC05G005490.2 or SOLYC06G075050.1 or SOLYC02G085040.2 or SOLYC10G079270.1 or SOLYC09G010970.2 or SOLYC03G019720.2 or SOLYC11G069640.1 or SOLYC06G075070.2 or SOLYC02G086820.2 | -
ACETYL-COA-CARBOXYLTRANSFER-RXN:Acetyl-CoA carboxylase | ACETYL-COA + 0.1 aATP + HCO3 + 0.9 ATP -> 0.8 ADP + 0.9 H+ + 0.2 aADP + Pi + MALONYL-COA | p1_Close | - | SOLYC09G091410.1 or SOLYC01G094340.2 or SOLYC02G032810.1 or SOLYC12G056940.1 or SOLYC05G056290.2 or SOLYC04G039830.1 or SOLYC01G007340.2 or SOLYC06G068010.2 or SOLYC09G013080.2 or SOLYC01G017200.1 or SOLYC06G050590.2 or SOLYC06G069530.2 or SOLYC01G008330.2 or SOLYC04G039820.1 or SOLYC00G017930.1 | -
RXN-9653:3-oxoacyl-[acyl-carrier protein] synthase | Dodecanoyl_ACPs + H+ + MALONYL-COA -> CARBON-DIOXIDE + 3 oxo myristoyl ACPs + CO-A | p1_Close | - | - | -
RXN-9536:3-oxoacyl-[acyl-carrier protein] reductase | H+ + 3 oxo myristoyl ACPs + NADPH -> R 3 hydroxymyristoyl ACPs + NADP | p1_Close | - | - | -
RXN-9537:3-hydroxyoctanoyl-[acyl-carrier protein] dehydratase | R 3 hydroxymyristoyl ACPs -> H2O + Tetradec 2 enoyl ACPs | p1_Close | - | - | -
RXN-9662:Enoyl-[acyl-carrier protein] reductase (NADPH, B-specific) | Tetradec 2 enoyl ACPs + NADH + H+ -> Myristoyl_ACPs + NAD | p1_Close | - | - | -
RXN-9654:3-oxoacyl-[acyl-carrier protein] synthase | Myristoyl_ACPs + H+ + MALONYL-COA -> CARBON-DIOXIDE + 3 oxo palmitoyl ACPs + CO-A | p1_Close | - | - | -
RXN-9540:3-oxoacyl-[acyl-carrier protein] reductase | 3 oxo palmitoyl ACPs + NADPH + H+ -> NADP + R 3 Hydroxypalmitoyl ACPs | p1_Close | - | - | -
4.2.1.61-RXN:a 3-hydroxypalmitoyl-[acyl-carrier protein] dehydratase | R 3 Hydroxypalmitoyl ACPs -> 2 Hexadecenoyl ACPs + H2O | p1_Close | - | - | -
RXN-9663:Enoyl-[acyl-carrier protein] reductase (NADPH, B-specific) | 2 Hexadecenoyl ACPs + H+ + NADH -> Palmitoyl_ACPs + NAD | p1_Close | - | - | -
RXN-9549:NIL | Palmitoyl_ACPs + H2O -> PALMITATE + ACP + H+ | p1_Close | - | SOLYC05G008570.1 or SOLYC12G006930.1 or SOLYC06G083380.2 or SOLYC03G097390.2 | -
MALONYL-COA-ACP-TRANSACYL-RXN:[Acyl-carrier protein] S-malonyltransferase | MALONYL-COA + ACP -> CO-A + MALONYL_ACP | p1_Close | - | SOLYC01G006980.2 | -
PYRUVDEH-RXN:NIL | PYRUVATE + CO-A + NAD -> CARBON-DIOXIDE + ACETYL-COA + NADH | p1_Close | - | SOLYC07G042920.1 or SOLYC12G009410.1 or SOLYC12G009400.1 or SOLYC04G005080.2 or SOLYC05G056480.2 | -
2-ISOPROPYLMALATESYN-RXN:NIL | 2-KETO-ISOVALERATE + ACETYL-COA + H2O -> 3-CARBOXY-3-HYDROXY-ISOCAPROATE + H+ + CO-A | p1_Close | - | SOLYC08G014230.2 or SOLYC08G014240.2 or SOLYC08G014130.2 or SOLYC06G053400.2 | -
3-ISOPROPYLMALISOM-RXN:NIL | 3-CARBOXY-3-HYDROXY-ISOCAPROATE -> CPD-9451 + H2O | p1_Close | - | SOLYC09G090900.2 or SOLYC06G060790.1 or SOLYC07G052350.2 or SOLYC03G005730.2 or SOLYC12G005860.1 | -
RXN-8991:NIL | H2O + CPD-9451 -> 2-D-THREO-HYDROXY-3-CARBOXY-ISOCAPROATE | p1_Close | - | SOLYC09G090900.2 or SOLYC06G060790.1 or SOLYC07G052350.2 or SOLYC03G005730.2 or SOLYC12G005860.1 | -
3-ISOPROPYLMALDEHYDROG-RXN:3-isopropylmalate dehydrogenase | 2-D-THREO-HYDROXY-3-CARBOXY-ISOCAPROATE + NAD -> CPD-7100 + NADH + H+ | p1_Close | - | SOLYC08G077920.2 or SOLYC05G009030.2 or SOLYC08G077930.2 | -
RXN-7800:NIL | CPD-7100 + H+ -> CARBON-DIOXIDE + 2K-4CH3-PENTANOATE | p1_Close | - | - | -
ACETATE--COA-LIGASE-RXN:acetate--CoA ligase | ACET + 0.9 ATP + CO-A + 0.1 aATP -> 0.55 PPI + ACETYL-COA + 0.55 H+ + AMP + 0.45 bPPI | p1_Close | - | SOLYC12G044290.1 or SOLYC07G017860.2 or SOLYC02G094640.2 or SOLYC12G099360.1 or SOLYC12G038400.1 or SOLYC01G060180.2 or SOLYC12G100340.1 or SOLYC03G114460.2 | -
SERINE-O-ACETTRAN-RXN:Serine O-acetyltransferase | SER + ACETYL-COA -> ACETYLSERINE + CO-A | p1_Close | - | SOLYC12G008780.1 or SOLYC02G082850.2 or SOLYC07G065340.1 or SOLYC10G006040.1 | -
ACSERLY-RXN:Cysteine synthase | ACETYLSERINE + HS -> CYS + ACET | p1_Close | - | SOLYC08G014340.2 or SOLYC10G012370.2 or SOLYC01G097930.2 or SOLYC01G097940.1 or SOLYC01G097920.2 or SOLYC07G065470.2 or SOLYC01G097950.2 or SOLYC04G058120.1 or SOLYC01G094790.2 or SOLYC09G082060.2 | -
CYSPH-RXN:NIL | CYS + O-PHOSPHO-L-HOMOSERINE -> L-CYSTATHIONINE + Pi | p1_Close | - | - | -
CYSTATHIONINE-BETA-LYASE-RXN:Cystathionine β-lyase | L-CYSTATHIONINE + H2O -> HOMO-CYS + PYRUVATE + AMMONIUM | p1_Close | - | SOLYC10G079720.1 or SOLYC04G055230.1 or SOLYC05G021500.1 or SOLYC08G066620.2 | -
HOMOCYSMETB12-RXN:5-methyltetrahydrofolate--homocysteine S-methyltransferase | 5-METHYL-THF + HOMO-CYS -> MET + THF | p1_Close | - | SOLYC01G009180.2 or SOLYC10G081510.1 | -
ACETOLACTSYN-RXN:Acetolactate synthase | 2 PYRUVATE + H+ -> 2-ACETO-LACTATE + CARBON-DIOXIDE | p1_Close | - | SOLYC07G061940.2 or SOLYC06G059880.2 or SOLYC12G019300.1 or SOLYC03G044330.1 or SOLYC11G008780.1 or SOLYC12G019310.1 | -
ACETOLACTREDUCTOISOM-RXN:Ketol-acid reductoisomerase | H+ + 2-ACETO-LACTATE + NADPH -> NADP + DIOH_ISOVALERATE | p1_Close | - | SOLYC07G053280.2 or SOLYC12G010840.1 | -
DIHYDROXYISOVALDEHYDRAT-RXN:Dihydroxy-acid dehydratase | DIOH_ISOVALERATE -> H2O + 2-KETO-ISOVALERATE | p1_Close | - | SOLYC00G024150.2 or SOLYC05G053540.2 or SOLYC12G043020.1 | -
BRANCHED-CHAINAMINOTRANSFERVAL-RXN:Branched-chain amino acid aminotransferase | 2-KETOGLUTARATE + VAL <-> 2-KETO-ISOVALERATE + GLT | p1_Close | - | SOLYC01G017610.1 or SOLYC12G088220.1 or SOLYC03G043880.2 or SOLYC04G077240.2 or SOLYC05G031600.1 or SOLYC07G021630.2 or SOLYC02G091970.2 or SOLYC00G178340.1 | -
ACETYLORNTRANSAM-RXN:Acetylornithine aminotransferase | CPD-469 + GLT -> N-ALPHA-ACETYLORNITHINE + 2-KETOGLUTARATE | p1_Close | - | SOLYC08G080370.2 | -
GLUTAMATE-SYNTHASE-FERREDOXIN-RXN:Glutamate synthase (ferredoxin) | GLN + 2 H+ + 2-KETOGLUTARATE + 2 Reduced_ferredoxins -> 2 Oxidized_ferredoxins + 2 GLT | p1_Close | - | SOLYC03G063560.2 | -
GLUTAMATE-N-ACETYLTRANSFERASE-RXN:Glutamate N-acetyltransferase | N-ALPHA-ACETYLORNITHINE + GLT -> ACETYL-GLU + L-ORNITHINE | p1_Close | - | SOLYC09G010420.2 | -
ACETYLGLUTKIN-RXN:Acetylglutamate kinase | ACETYL-GLU + 0.1 H+ + 0.1 aATP + 0.9 ATP -> N-ACETYL-GLUTAMYL-P + 0.8 ADP + 0.2 aADP | p1_Close | - | SOLYC03G043950.2 or SOLYC11G005620.1 or SOLYC01G108660.2 or SOLYC02G092260.2 | -
N-ACETYLGLUTPREDUCT-RXN:N-acetyl-γ-glutamyl-phosphate reductase | N-ACETYL-GLUTAMYL-P + H+ + NADPH -> NADP + CPD-469 + Pi | p1_Close | - | SOLYC03G043950.2 or SOLYC01G108660.2 or SOLYC02G092260.2 | -
RXN-7737:NIL | GLT + H+ + H2O + DELTA1-PIPERIDEINE-2-6-DICARBOXYLATE -> LL-DIAMINOPIMELATE + 2-KETOGLUTARATE | p1_Close | - | - | -
GLUTAMATE-SYNTHASE-NADH-RXN:NIL | GLN + H+ + 2-KETOGLUTARATE + NADH -> 2 GLT + NAD | p1_Close | - | SOLYC03G083440.2 or SOLYC08G044270.2 | -
TYRAMINOTRANS-RXN:Aromatic amino acid transferase | GLT + P-HYDROXY-PHENYLPYRUVATE <-> TYR + 2-KETOGLUTARATE | p1_Close | - | SOLYC01G017610.1 or SOLYC08G079750.2 or SOLYC03G007070.2 or SOLYC12G096240.1 or SOLYC07G053710.2 or SOLYC10G007110.2 or SOLYC12G088000.1 or SOLYC05G031600.1 or SOLYC10G008200.2 | -
PSERTRANSAM-RXN:Phosphoserine aminotransferase | GLT + 3-P-HYDROXYPYRUVATE <-> 3-P-SERINE + 2-KETOGLUTARATE | p1_Close | - | SOLYC02G082830.1 or SOLYC04G050420.1 or SOLYC04G050430.1 | -
RXN0-5114:NIL | 3-P-SERINE + H2O -> SER + Pi | p1_Close | - | SOLYC06G076510.2 or SOLYC09G014440.2 or SOLYC02G078550.2 | -
RXN0-2382:NIL | INDOLE + SER -> TRP + H2O | p1_Close | - | SOLYC01G098550.2 or SOLYC10G005320.2 or SOLYC05G046350.1 or SOLYC12G096190.1 or SOLYC07G064280.2 or SOLYC10G018390.1 or SOLYC10G006400.2 or SOLYC10G018380.1 | -
GLUTAMINESYN-RXN:Glutamate--ammonia ligase | AMMONIUM + GLT + 0.1 aATP + 0.9 ATP -> GLN + 0.8 ADP + 0.2 aADP + Pi + 0.9 H+ | p1_Close | - | SOLYC10G083830.1 or SOLYC04G014510.2 or SOLYC11G011380.1 or SOLYC01G080280.2 or SOLYC12G041870.1 or SOLYC10G083850.1 or SOLYC05G051250.2 or SOLYC01G056450.1 or SOLYC10G083550.1 or SOLYC06G011330.1 | -
PREPHENATE-TRANSAMINE-RXN:glutamate-prephenate aminotransferase | PREPHENATE + GLT -> 2-KETOGLUTARATE + CPD-659 | p1_Close | - | SOLYC04G054710.2 | -
CARBOXYCYCLOHEXADIENYL-DEHYDRATASE-RXN:Carboxycyclohexadienyl dehydratase | CPD-659 + H+ -> CARBON-DIOXIDE + H2O + PHE | p1_Close | - | SOLYC11G072520.1 or SOLYC06G074530.1 or SOLYC02G080620.2 or SOLYC11G066890.1 | -
RXN-5682:NIL | CPD-659 + NADP -> NADPH + TYR + CARBON-DIOXIDE | p1_Close | - | - | -
DIAMINOPIMEPIM-RXN:Diaminopimelate epimerase | LL-DIAMINOPIMELATE -> MESO-DIAMINOPIMELATE | p1_Close | - | SOLYC09G005700.2 | -
DIAMINOPIMDECARB-RXN:Diaminopimelate decarboxylase | MESO-DIAMINOPIMELATE + H+ -> CARBON-DIOXIDE + LYS | p1_Close | - | SOLYC01G109850.2 | -
1.18.1.2-RXN:Ferredoxin--NADP(+) reductase | NADP + H+ + 2 Reduced_ferredoxins <-> NADPH + 2 Oxidized_ferredoxins | p1_Close | - | SOLYC02G062130.2 or SOLYC02G024050.2 or SOLYC01G102490.2 or SOLYC02G083810.2 | -
RXN490-3650:NIL | Photon + Plastocyanin_Reduced + Oxidized_ferredoxins -> Oxidized_Plastocyanins + Reduced_ferredoxins | p1_Close | - | - | -
RXN-7979:NIL | CPD1F-131 + 2 Reduced_ferredoxins + OXYGEN-MOLECULE + 2 H+ -> CPD1F-133 + 2 Oxidized_ferredoxins + H2O | p1_Close | - | SOLYC06G060880.2 or SOLYC02G090890.2 | -
RXN-7984:NIL | CPD1F-133 + ASCORBATE -> CPD1F-131 + L-DEHYDRO-ASCORBATE + H2O | p1_Close | - | SOLYC04G050930.2 | -
RXN-7985:NIL | ASCORBATE + CPD1F-131 -> CPD1F-130 + L-DEHYDRO-ASCORBATE + H2O | p1_Close | - | SOLYC04G050930.2 | -
RXN-7978:NIL | OXYGEN-MOLECULE + 2 H+ + CPD1F-130 + 2 Reduced_ferredoxins -> CPD1F-131 + 2 Oxidized_ferredoxins + H2O | p1_Close | - | SOLYC06G060880.2 or SOLYC02G090890.2 | -
1.8.5.1-RXN:Glutathione dehydrogenase (ascorbate) | L-DEHYDRO-ASCORBATE + 2 GLUTATHIONE -> OXIDIZED-GLUTATHIONE + ASCORBATE | p1_Close | - | SOLYC09G056180.2 or SOLYC04G064470.1 or SOLYC11G039930.1 or SOLYC06G075520.2 or SOLYC11G011250.1 or SOLYC09G007150.2 or SOLYC05G013950.1 or SOLYC05G054760.2 | -
RXN-3521:NIL | 2 ASCORBATE + HYDROGEN-PEROXIDE -> 2 H2O + 2 CPD-318 | p1_Close | - | SOLYC08G059760.2 or SOLYC06G005160.2 or SOLYC06G005150.2 or SOLYC09G007270.2 or SOLYC01G111510.2 or SOLYC04G074640.2 or SOLYC02G083620.2 or SOLYC06G060260.2 or SOLYC02G083630.2 or SOLYC11G018550.2 | -
RXN-3523:NIL | 2 CPD-318 -> L-DEHYDRO-ASCORBATE + ASCORBATE | p1_Close | - | - | -
L-ASCORBATE-PEROXIDASE-RXN:L-ascorbate peroxidase | ASCORBATE + HYDROGEN-PEROXIDE -> 2 H2O + L-DEHYDRO-ASCORBATE | p1_Close | - | SOLYC08G059760.2 or SOLYC06G005160.2 or SOLYC06G005150.2 or SOLYC09G007270.2 or SOLYC01G111510.2 or SOLYC04G074640.2 or SOLYC02G083620.2 or SOLYC06G060260.2 or SOLYC02G083630.2 or SOLYC11G018550.2 | -
MDA-FD-Ascorbate_p | Reduced_ferredoxins + CPD-318 + H+ -> Oxidized_ferredoxins + ASCORBATE | p1_Close | - | - | -
RXN-3522:NIL | H+ + NADPH + 2 CPD-318 -> NADP + 2 ASCORBATE | p1_Close | - | SOLYC10G083890.1 or SOLYC09G008420.2 or SOLYC06G075050.1 or SOLYC09G009390.2 or SOLYC06G075060.1 or SOLYC10G079270.1 or SOLYC08G081530.2 or SOLYC11G069640.1 or SOLYC02G086710.2 or SOLYC09G009830.2 or SOLYC06G075070.2 | -
GLUTATHIONE-REDUCT-NADPH-RXN:Glutathione reductase (NADPH) | OXIDIZED-GLUTATHIONE + NADPH + H+ -> NADP + 2 GLUTATHIONE | p1_Close | - | SOLYC09G065900.2 or SOLYC09G091840.2 | -
1.8.4.9-RXN:Adenylyl-sulfate reductase (glutathione) | 2 GLUTATHIONE + APS -> 0.15 aSO3 + OXIDIZED-GLUTATHIONE + 0.85 SO3 + AMP + 1.85 H+ | p1_Close | - | SOLYC03G031620.2 or SOLYC02G080640.2 or SOLYC02G032860.2 | -
SULFITE-REDUCTASE-FERREDOXIN-RXN:Sulfite reductase (ferredoxin) | 0.15 aSO3 + 0.85 SO3 + 6 Reduced_ferredoxins + 6.85 H+ -> HS + 6 Oxidized_ferredoxins + 3 H2O | p1_Close | - | SOLYC11G065620.1 | -
GLUTATHIONE-PEROXIDASE-RXN:NIL | 2 GLUTATHIONE + HYDROGEN-PEROXIDE -> H2O + OXIDIZED-GLUTATHIONE | p1_Close | - | SOLYC03G096040.2 or SOLYC08G006720.2 or SOLYC02G081340.2 or SOLYC12G056230.1 or SOLYC12G056240.1 or SOLYC08G080940.2 or SOLYC09G064850.2 or SOLYC06G073460.2 | -
Ferredoxin Plastoquinone Reductase p | 2 Reduced_ferredoxins + PLASTOQUINONE + 2 H+ -> 2 Oxidized_ferredoxins + PLASTOQUINOL_1 | p1_Close | - | - | -
Plastoquinol Oxidase p | 2 PLASTOQUINOL_1 + OXYGEN-MOLECULE -> 2 PLASTOQUINONE + 2 H2O | p1_Close | - | - | -
RXN-7679:NIL | CPD-7016 + 2 Reduced_ferredoxins + 2 H+ -> CHLOROPHYLL-A + 2 Oxidized_ferredoxins + H2O | p1_Close | - | - | -
RXN1F-66:NIL | 0.2 aPHYTYL-PYROPHOSPHATE_p + 0.8 PHYTYL-PYROPHOSPHATE + CHLOROPHYLLIDE-A <-> 0.55 PPI + CHLOROPHYLL-A + 0.45 bPPI + 0.65 H+ | p1_Close | - | SOLYC11G012850.1 or SOLYC09G014760.2 | -
INORGPYROPHOSPHAT-RXN:Inorganic pyrophosphatase | 0.45 bPPI + 0.55 PPI + H2O -> 2 Pi + 0.55 H+ | p1_Close | - | SOLYC08G083370.2 or SOLYC03G121420.2 or SOLYC00G112810.1 or SOLYC04G071880.2 or SOLYC06G068240.2 or SOLYC01G100390.2 or SOLYC09G010380.2 or SOLYC02G085050.2 or SOLYC02G069550.1 or SOLYC01G106430.2 or SOLYC06G062540.2 or SOLYC12G009840.1 or SOLYC03G117480.2 or SOLYC10G047950.1 or SOLYC06G062550.2 or SOLYC06G062560.1 or SOLYC12G055830.1 or SOLYC07G021710.2 or SOLYC07G007600.2 or SOLYC03G121430.1 or SOLYC08G013680.2 | -
Mehler Reaction p | OXYGEN-MOLECULE + Reduced_ferredoxins -> SUPER-OXIDE + Oxidized_ferredoxins | p1_Close | - | - | -
SUPEROX-DISMUT-RXN:Superoxide dismutase | 2 SUPER-OXIDE + 2 H+ -> HYDROGEN-PEROXIDE + OXYGEN-MOLECULE | p1_Close | - | SOLYC11G066390.1 or SOLYC03G062890.2 or SOLYC01G102380.2 or SOLYC08G079830.2 or SOLYC06G048410.2 or SOLYC06G049080.2 or SOLYC02G021140.2 or SOLYC03G095180.2 or SOLYC01G067740.2 or SOLYC02G082590.2 or SOLYC06G048420.1 | -
NADPHoxp_tx | 0.5 OXYGEN-MOLECULE + NADPH + H+ -> H2O + NADP | p1_Close | - | - | -
RXN-7676:Chlorophyllide-a oxygenase | CHLOROPHYLLIDE-A + OXYGEN-MOLECULE + NADPH + H+ -> CPD-7015 + NADP + H2O | p1_Close | - | SOLYC11G012850.1 or SOLYC06G060310.2 or SOLYC05G032660.2 | -
RXN-7677:Chlorophyllide-a oxygenase | OXYGEN-MOLECULE + CPD-7015 + NADPH + H+ -> CPD-7014 + 2 H2O + NADP | p1_Close | - | SOLYC11G012850.1 or SOLYC06G060310.2 or SOLYC05G032660.2 | -
RXN-7674:NIL | CPD-7014 + 0.2 aPHYTYL-PYROPHOSPHATE_p + 0.8 PHYTYL-PYROPHOSPHATE -> 0.55 PPI + 0.65 H+ + CHLOROPHYLL-B + 0.45 bPPI | p1_Close | - | SOLYC09G014760.2 or SOLYC11G012850.1 | -
RXN-7678:NIL | CHLOROPHYLL-B + NADPH + H+ -> NADP + CPD-7016 | p1_Close | - | SOLYC05G032660.2 or SOLYC07G024000.2 | -
RXN-7678:NIL | CHLOROPHYLL-B + NADH + H+ -> CPD-7016 + NAD | p1_Close | - | SOLYC05G032660.2 or SOLYC07G024000.2 | -
RXN-961:NIL | OXYGEN-MOLECULE + D-RIBULOSE-15-P2 -> CPD-67 + 2 H+ + G3P | p1_Close | - | SOLYC03G034220.2 or SOLYC12G062550.1 or SOLYC02G077860.1 or SOLYC07G021190.1 or SOLYC02G063150.2 or SOLYC12G062540.1 or SOLYC02G085950.2 or SOLYC00G203660.1 or SOLYC07G021200.1 or SOLYC07G017950.2 or SOLYC04G039840.1 or SOLYC12G062420.1 or SOLYC01G007330.2 | -
GPH-RXN:Phosphoglycolate phosphatase | CPD-67 + H2O -> Pi + GLYCOLLATE | p1_Close | - | SOLYC11G008620.1 or SOLYC04G015150.2 | -
PGLYCDEHYDROG-RXN:Phosphoglycerate dehydrogenase | NAD + G3P <-> 3-P-HYDROXYPYRUVATE + NADH + H+ | p1_Close | - | SOLYC11G020060.1 or SOLYC10G049890.1 or SOLYC03G044670.1 or SOLYC03G112070.2 or SOLYC03G123830.2 or SOLYC00G025510.1 or SOLYC02G086880.2 | -
FERREDOXIN--NITRITE-REDUCTASE-RXN:Ferredoxin--nitrite reductase | 8 H+ + 6 Reduced_ferredoxins + NITRITE -> AMMONIUM + 6 Oxidized_ferredoxins + 2 H2O | p1_Close | - | SOLYC01G108630.2 or SOLYC10G050890.1 | -
DIHYDRODIPICSYN-RXN:dihydrodipicolinate synthase | PYRUVATE + L-ASPARTATE-SEMIALDEHYDE -> 2-3-DIHYDRODIPICOLINATE + H+ + 2 H2O | p1_Close | - | SOLYC10G083110.1 or SOLYC03G044660.2 | -
DIHYDROPICRED-RXN:Dihydrodipicolinate reductase | 2-3-DIHYDRODIPICOLINATE + H+ + NADH -> DELTA1-PIPERIDEINE-2-6-DICARBOXYLATE + NAD | p1_Close | - | SOLYC03G026210.2 or SOLYC01G098380.2 | -
DIHYDROPICRED-RXN:Dihydrodipicolinate reductase | NADPH + H+ + 2-3-DIHYDRODIPICOLINATE -> NADP + DELTA1-PIPERIDEINE-2-6-DICARBOXYLATE | p1_Close | - | SOLYC03G026210.2 or SOLYC01G098380.2 | -
PYRUVATEORTHOPHOSPHATE-DIKINASE-RXN:Pyruvate,phosphate dikinase | PYRUVATE + Pi + 0.1 aATP + 0.9 ATP -> 0.55 PPI + AMP + 1.55 H+ + PHOSPHO-ENOL-PYRUVATE + 0.45 bPPI | p1_Close | - | SOLYC01G080460.2 | -
CYSTAGLY-RXN:Cystathionine γ-lyase | L-CYSTATHIONINE + H2O -> 2-OXOBUTANOATE + AMMONIUM + CYS | p1_Close | - | SOLYC10G079720.1 or SOLYC08G083110.2 or SOLYC08G008580.2 | -
2.3.1.180-RXN:Beta-ketoacyl-acyl-carrier-protein synthase III | MALONYL_ACP + H+ + ACETYL-COA -> CARBON-DIOXIDE + CO-A + Acetoacetyl_ACPs | p1_Close | - | SOLYC08G006560.2 or SOLYC03G097470.2 | -
RXN-9514:3-oxoacyl-[acyl-carrier protein] reductase | Acetoacetyl_ACPs + H+ + NADPH -> Beta 3 hydroxybutyryl ACPs + NADP | p1_Close | - | - | -
4.2.1.58-RXN:Crotonoyl-[acyl-carrier protein] hydratase | Beta 3 hydroxybutyryl ACPs <-> Crotonyl_ACPs + H2O | p1_Close | - | - | -
RXN-9657:Enoyl-[acyl-carrier protein] reductase (NADH) | NADH + Crotonyl_ACPs + H+ -> NAD + Butanoyl_ACPs | p1_Close | - | - | -
RXN-9516:3-oxoacyl-[acyl-carrier protein] synthase | MALONYL_ACP + Butanoyl_ACPs + H+ -> 3 oxo hexanoyl ACPs + ACP + CARBON-DIOXIDE | p1_Close | - | - | -
RXN-9518:3-oxoacyl-[acyl-carrier protein] reductase | 3 oxo hexanoyl ACPs + NADPH + H+ -> R 3 hydroxyhexanoyl ACPs + NADP | p1_Close | - | - | -
RXN-9520:3-hydroxydecanoyl-[acyl-carrier protein] dehydratase | R 3 hydroxyhexanoyl ACPs -> Hex 2 enoyl ACPs + H2O | p1_Close | - | - | -
RXN-9658:Enoyl-[acyl-carrier protein] reductase (NADPH, B-specific) | Hex 2 enoyl ACPs + NADH + H+ -> Hexanoyl_ACPs + NAD | p1_Close | - | - | -
RXN-9523:3-oxoacyl-[acyl-carrier protein] synthase | Hexanoyl_ACPs + MALONYL_ACP + H+ -> CARBON-DIOXIDE + 3 Oxo octanoyl ACPs + ACP | p1_Close | - | - | -
RXN-9524:3-oxoacyl-[acyl-carrier protein] reductase | 3 Oxo octanoyl ACPs + H+ + NADPH -> 3 Hydroxy octanoyl ACPs + NADP | p1_Close | - | - | -
4.2.1.59-RXN:3-hydroxyoctanoyl-[acyl-carrier protein] dehydratase | 3 Hydroxy octanoyl ACPs -> H2O + 2 Octenoyl ACPs | p1_Close | - | - | -
RXN-9659:Enoyl-[acyl-carrier protein] reductase (NADPH, B-specific) | 2 Octenoyl ACPs + NADH + H+ -> Octanoyl_ACPs + NAD | p1_Close | - | - | -
RXN-9651:3-oxoacyl-[acyl-carrier protein] synthase | Octanoyl_ACPs + H+ + MALONYL-COA -> CARBON-DIOXIDE + 3 oxo decanoyl ACPs + CO-A | p1_Close | - | - | -
RXN-9528:3-oxoacyl-[acyl-carrier protein] reductase | 3 oxo decanoyl ACPs + H+ + NADPH -> Beta hydroxydecanoyl ACPs + NADP | p1_Close | - | - | -
RXN-9655:NIL | Beta hydroxydecanoyl ACPs -> Trans D2 decenoyl ACPs + H2O | p1_Close | - | - | -
RXN-9660:Enoyl-[acyl-carrier protein] reductase (NADPH, B-specific) | Trans D2 decenoyl ACPs + NADH + H+ -> Decanoyl_ACPs + NAD | p1_Close | - | - | -
RXN-9531:3-oxoacyl-[acyl-carrier protein] synthase | Decanoyl_ACPs + MALONYL_ACP + H+ -> 3 oxo dodecanoyl ACPs + ACP + CARBON-DIOXIDE | p1_Close | - | - | -
RXN-9532:3-oxoacyl-[acyl-carrier protein] reductase | NADPH + 3 oxo dodecanoyl ACPs + H+ -> R 3 hydroxydodecanoyl ACPs + NADP | p1_Close | - | - | -
RXN-9533:3-hydroxyoctanoyl-[acyl-carrier protein] dehydratase | R 3 hydroxydodecanoyl ACPs -> Dodec 2 enoyl ACPs + H2O | p1_Close | - | - | -
RXN-9661:Enoyl-[acyl-carrier protein] reductase (NADPH, B-specific) | Dodec 2 enoyl ACPs + NADH + H+ -> Dodecanoyl_ACPs + NAD | p1_Close | - | - | -
RXN-9535:3-oxoacyl-[acyl-carrier protein] synthase | Dodecanoyl_ACPs + MALONYL_ACP + H+ -> CARBON-DIOXIDE + 3 oxo myristoyl ACPs + ACP | p1_Close | - | - | -
RXN-9652:3-oxoacyl-[acyl-carrier protein] synthase | H+ + Decanoyl_ACPs + MALONYL-COA -> CARBON-DIOXIDE + 3 oxo dodecanoyl ACPs + CO-A | p1_Close | - | - | -
RXN-9527:3-oxoacyl-[acyl-carrier protein] synthase | MALONYL_ACP + H+ + Octanoyl_ACPs -> CARBON-DIOXIDE + 3 oxo decanoyl ACPs + ACP | p1_Close | - | - | -
RXN-9650:3-oxoacyl-[acyl-carrier protein] synthase | Hexanoyl_ACPs + H+ + MALONYL-COA -> CARBON-DIOXIDE + 3 Oxo octanoyl ACPs + CO-A | p1_Close | - | - | -
RXN-9648:3-oxoacyl-[acyl-carrier protein] synthase | Butanoyl_ACPs + H+ + MALONYL-COA -> CARBON-DIOXIDE + CO-A + 3 oxo hexanoyl ACPs | p1_Close | - | - | -
RXN-9539:3-oxoacyl-[acyl-carrier protein] synthase | H+ + Myristoyl_ACPs + MALONYL_ACP -> CARBON-DIOXIDE + 3 oxo palmitoyl ACPs + ACP | p1_Close | - | - | -
PREPHENATEDEHYDROG-RXN:Prephenate dehydrogenase | NAD + PREPHENATE -> P-HYDROXY-PHENYLPYRUVATE + CARBON-DIOXIDE + NADH | p1_Close | - | SOLYC06G050630.2 or SOLYC09G011870.1 or SOLYC07G007590.1 | -
RIBULP3EPIM-RXN:ribulose phosphate 3-epimerase | RIBULOSE-5P <-> XYLULOSE-5-PHOSPHATE | p1_Close | - | SOLYC03G115820.2 or SOLYC05G007260.2 | -
PRPPSYN-RXN:NIL | 0.9 ATP + RIBOSE_5P + 0.1 aATP -> AMP + 0.9 H+ + 0.8 PRPP + 0.2 aPRPP | p1_Close | - | SOLYC10G007760.2 or SOLYC10G024410.1 or SOLYC08G077200.2 or SOLYC07G056330.2 or SOLYC06G061040.2 or SOLYC04G039620.2 or SOLYC04G039650.2 | -
TRANSALDOL-RXN:Transaldolase | D-SEDOHEPTULOSE-7-P + GAP <-> FRUCTOSE-6P + ERYTHROSE-4P | p1_Close | - | SOLYC00G006800.2 or SOLYC08G079070.2 | -
TRIOSEPISOMERIZATION-RXN:Triosephosphate isomerase | GAP <-> DIHYDROXY-ACETONE-PHOSPHATE | p1_Close | - | SOLYC06G005490.2 or SOLYC04G011510.2 or SOLYC01G111120.2 or SOLYC10G054870.1 | -
RXN0-2381:NIL | INDOLE-3-GLYCEROL-P <-> INDOLE + GAP | p1_Close | - | - | -
F16BDEPHOS-RXN:Fructose-bisphosphatase | H2O + FRUCTOSE-16-DIPHOSPHATE -> FRUCTOSE-6P + Pi | p1_Close | - | SOLYC05G052600.2 or SOLYC01G106010.2 or SOLYC10G086720.1 or SOLYC09G011810.2 or SOLYC10G086730.1 or SOLYC12G056530.1 or SOLYC04G071340.2 | -
RXN0-5184:Phosphorylase | Heteroglycans + 0.7 Pi + 0.3 aPi <-> GLC-1-P + 0.3 H+ | c1_Close | - | SOLYC09G031970.2 or SOLYC03G065340.2 or SOLYC02G077680.2 or SOLYC05G012510.2 | -
PHOSPHOGLUCMUT-RXN:|Phosphoglucomutase| | GLC-1-P <-> GLC-6-P | c1_Close | - | SOLYC08G077270.2 or SOLYC04G005030.2 or SOLYC04G045340.2 or SOLYC05G026490.2 or SOLYC03G006870.2 | -
MYO-INOSITOL-1-PHOSPHATE-SYNTHASE-RXN:myo-inositol-1-phosphate synthase | GLC-6-P -> 1-L-MYO-INOSITOL-1-P | c1_Close | - | SOLYC04G050810.1 or SOLYC05G051850.2 or SOLYC04G050820.1 or SOLYC04G050860.1 or SOLYC04G054740.2 | -
MYO-INOSITOL-1OR-4-MONOPHOSPHATASE-RXN:Myo-inositol-1(or 4)-monophosphatase | 1-L-MYO-INOSITOL-1-P + H2O + 0.3 H+ -> 0.3 aPi + MYO-INOSITOL + 0.7 Pi | c1_Close | - | SOLYC04G014800.2 or SOLYC11G012410.1 or SOLYC02G069010.2 or SOLYC01G109930.2 or SOLYC02G079270.2 or SOLYC03G044890.1 or SOLYC05G056490.2 or SOLYC01G097780.1 or SOLYC02G079250.2 | -
MYO-INOSITOL-OXYGENASE-RXN:Myo-inositol oxygenase | MYO-INOSITOL + OXYGEN-MOLECULE -> GLUCURONATE + H+ + H2O | c1_Close | - | SOLYC11G006570.1 or SOLYC06G062430.2 or SOLYC12G008650.1 or SOLYC10G005400.2 or SOLYC12G098120.1 | -
GLUCURONOKINASE-RXN:Glucuronokinase | 0.35 aATP + GLUCURONATE + 0.65 ATP -> 0.5 ADP + CPD-510 + 0.5 aADP + 0.85 H+ | c1_Close | - | SOLYC02G093440.2 | -
PHOSGLYPHOS-RXN:Phosphoglycerate kinase | 0.35 aATP + G3P + 0.65 ATP + 0.15 H+ <-> 0.5 ADP + DPG + 0.5 aADP | c1_Close | - | SOLYC09G008130.2 or SOLYC07G066610.2 or SOLYC07G066600.2 | -
GAPOXNPHOSPHN-RXN:Glyceraldehyde 3-phosphate dehydrogenase (phosphorylating) | GAP + NAD + 0.7 Pi + 0.3 aPi <-> DPG + NADH + 1.3 H+ | c1_Close | - | SOLYC05G005820.2 or SOLYC06G009630.1 or SOLYC02G020940.2 or SOLYC08G076220.2 or SOLYC01G098950.1 or SOLYC05G014470.2 or SOLYC04G082630.2 or SOLYC10G005510.2 or SOLYC03G111010.2 or SOLYC06G071920.2 or SOLYC03G111000.2 or SOLYC12G094640.1 or SOLYC04G009030.2 | -
RXN 10786 c | GDP-D-GLUCOSE + 0.7 Pi + 0.3 aPi -> GLC-1-P + 0.5 aGDP + 0.5 GDP + 0.8 H+ | c1_Close | - | - | -
2.7.7.34-RXN:Glucose-1-phosphate guanylyltransferase | 0.65 GTP + GLC-1-P + H+ + 0.35 aGTP -> GDP-D-GLUCOSE + 0.65 PPI + 0.35 aPPI | c1_Close | - | - | -
CELLULOSE-SYNTHASE-GDP-FORMING-RXN:Cellulose synthase (GDP-forming) | GDP-D-GLUCOSE -> 0.5 aGDP + CELLULOSE + 0.5 H+ + 0.5 GDP | c1_Close | - | SOLYC10G038020.1 or SOLYC02G072240.2 or SOLYC08G005280.1 or SOLYC07G005840.2 or SOLYC09G055560.1 or SOLYC08G023380.1 or SOLYC09G031570.1 or SOLYC03G097050.2 or SOLYC09G072820.2 or SOLYC11G056590.1 or SOLYC08G061100.2 or SOLYC11G050810.1 or SOLYC01G087210.2 | -
INORGPYROPHOSPHAT-RXN:Inorganic pyrophosphatase | 0.65 PPI + H2O + 0.35 aPPI -> 0.6 aPi + 1.4 Pi + 0.75 H+ | c1_Close | - | SOLYC08G083370.2 or SOLYC03G121420.2 or SOLYC00G112810.1 or SOLYC04G071880.2 or SOLYC06G068240.2 or SOLYC01G100390.2 or SOLYC09G010380.2 or SOLYC02G085050.2 or SOLYC02G069550.1 or SOLYC01G106430.2 or SOLYC06G062540.2 or SOLYC12G009840.1 or SOLYC03G117480.2 or SOLYC10G047950.1 or SOLYC06G062550.2 or SOLYC06G062560.1 or SOLYC12G055830.1 or SOLYC07G021710.2 or SOLYC07G007600.2 or SOLYC03G121430.1 or SOLYC08G013680.2 | -
GLU6PDEHYDROG-RXN:Glucose-6-phosphate 1-dehydrogenase | NADP + GLC-6-P -> D-6-P-GLUCONO-DELTA-LACTONE + H+ + NADPH | c1_Close | - | SOLYC07G045540.2 or SOLYC01G100950.2 or SOLYC02G093830.2 or SOLYC01G100960.2 or SOLYC05G015950.2 | -
6PGLUCONOLACT-RXN:NIL | D-6-P-GLUCONO-DELTA-LACTONE + H2O -> CPD-2961 + H+ | c1_Close | - | SOLYC01G010250.2 or SOLYC05G012110.2 or SOLYC06G053200.2 or SOLYC07G066270.2 or SOLYC03G082580.2 | -
6PGLUCONDEHYDROG-RXN:Phosphogluconate dehydrogenase (decarboxylating) | NADP + CPD-2961 -> RIBULOSE-5P + CARBON-DIOXIDE + NADPH | c1_Close | - | SOLYC05G010260.2 or SOLYC12G040570.1 or SOLYC01G099240.2 or SOLYC12G040580.1 or SOLYC01G081510.2 or SOLYC02G022930.2 or SOLYC12G056120.1 or SOLYC04G005160.1 | -
RIBULP3EPIM-RXN:ribulose phosphate 3-epimerase | RIBULOSE-5P <-> XYLULOSE-5-PHOSPHATE | c1_Close | - | SOLYC03G115820.2 or SOLYC05G007260.2 | -
PGLUCISOM-RXN:Glucose-6-phosphate isomerase | GLC-6-P <-> FRUCTOSE-6P | c1_Close | - | SOLYC12G014380.1 or SOLYC04G076090.2 | -
SUCROSE-PHOSPHATE-SYNTHASE-RXN:Sucrose-phosphate synthase | FRUCTOSE-6P + UDP_GLUCOSE -> SUCROSE-6P + 0.5 aUDP + 0.5 UDP + 0.5 H+ | c1_Close | - | SOLYC08G042000.2 or SOLYC07G007790.2 or SOLYC11G045110.1 or SOLYC09G092130.2 | -
SUCROSE-PHOSPHATASE-RXN:Sucrose-phosphatase | SUCROSE-6P + H2O + 0.3 H+ -> 0.3 aPi + 0.7 Pi + SUCROSE | c1_Close | - | SOLYC01G006740.2 or SOLYC10G081660.1 | -
SUCROSE-SYNTHASE-RXN:Sucrose synthase | 0.5 UDP + 0.5 aUDP + SUCROSE + 0.5 H+ -> UDP_GLUCOSE + FRU | c1_Close | - | SOLYC02G081300.2 or SOLYC07G042550.2 or SOLYC12G040700.1 or SOLYC09G098590.2 or SOLYC12G009300.1 or SOLYC07G042520.2 or SOLYC03G098290.2 | -
FRUCTOKINASE-RXN:Fructokinase | FRU + 0.35 aATP + 0.65 ATP -> 0.5 ADP + FRUCTOSE-6P + 0.5 aADP + 0.85 H+ | c1_Close | - | SOLYC11G042850.1 or SOLYC10G017620.2 or SOLYC06G073190.2 or SOLYC03G006860.2 or SOLYC02G091490.2 or SOLYC09G011850.2 or SOLYC09G066130.2 or SOLYC12G008510.1 or SOLYC11G065220.1 or SOLYC03G121070.2 or SOLYC02G091830.2 or SOLYC06G066440.2 or SOLYC05G012100.2 or SOLYC04G081400.2 | -
6PFRUCTPHOS-RXN:NIL | 0.65 ATP + 0.35 aATP + FRUCTOSE-6P -> FRUCTOSE-16-DIPHOSPHATE + 0.85 H+ + 0.5 aADP + 0.5 ADP | c1_Close | - | SOLYC04G072580.1 or SOLYC08G066100.2 or SOLYC07G045160.2 or SOLYC03G093520.2 or SOLYC12G095880.1 or SOLYC04G014270.2 or SOLYC06G063220.2 or SOLYC04G015200.2 or SOLYC11G010450.1 | -
F16ALDOLASE-RXN:Fructose-bisphosphate aldolase | FRUCTOSE-16-DIPHOSPHATE <-> GAP + DIHYDROXY-ACETONE-PHOSPHATE | c1_Close | - | SOLYC07G065900.2 or SOLYC03G118640.2 or SOLYC08G008530.1 or SOLYC01G110360.2 or SOLYC00G017920.1 or SOLYC02G084440.2 or SOLYC10G083570.1 or SOLYC10G054390.1 or SOLYC09G009260.2 or SOLYC05G008600.2 or SOLYC10G054340.1 or SOLYC10G054380.1 or SOLYC02G062340.2 | -
TRIOSEPISOMERIZATION-RXN:Triosephosphate isomerase | GAP <-> DIHYDROXY-ACETONE-PHOSPHATE | c1_Close | - | SOLYC06G005490.2 or SOLYC04G011510.2 or SOLYC01G111120.2 or SOLYC10G054870.1 | -
GLYC3PDEHYDROGBIOSYN-RXN:Glycerol-3-phosphate dehydrogenase (NAD(P)+) | NADH + DIHYDROXY-ACETONE-PHOSPHATE + H+ -> GLYCEROL-3P + NAD | c1_Close | - | SOLYC06G048920.2 | -
1.2.1.9-RXN:Glyceraldehyde-3-phosphate dehydrogenase (NADP+) | H2O + NADP + GAP -> G3P + 2 H+ + NADPH | c1_Close | - | SOLYC07G005390.2 | -
3PGAREARR-RXN:Phosphoglycerate mutase | G3P <-> 2-PG | c1_Close | - | SOLYC01G098590.2 or SOLYC07G044840.2 or SOLYC01G098580.2 or SOLYC08G081390.2 or SOLYC02G065080.2 or SOLYC10G045430.1 or SOLYC04G072800.2 or SOLYC06G005370.2 or SOLYC04G054820.2 | -
Phloem output | 0.00041867 CYS [c1_Close] + 0.0240792 GLN [c1_Close] + 0.00689109 THR [c1_Close] + 0.0792079 FRU [c1_Close] + 0.960396 H+ [e1_Close] + 0.00221782 LYS [c1_Close] + 0.0060198 L-ASPARTATE [c1_Close] + 0.00041867 TYR [c1_Close] + 0.00041867 TRP [c1_Close] + 0.00205941 LEU [c1_Close] + 0.00570297 PHE [c1_Close] + 0.0124356 GLT [c1_Close] + 0.00150495 ASN [c1_Close] + 0.0693069 GLC [c1_Close] + 0.00041867 PRO [c1_Close] + 0.00277228 VAL [c1_Close] + 0.732673 sSUCROSE [b1_Close] + 0.00041867 MET [c1_Close] + 0.00388119 L-ALPHA-ALANINE [c1_Close] + 0.0039604 SER [c1_Close] + 0.00174257 ILE [c1_Close] + 0.000712871 GLY [c1_Close] + 0.00041867 ARG [c1_Close] + 0.00041867 HIS [c1_Close] + 0.00229703 4-AMINO-BUTYRATE [c1_Close] -> 0.960396 H+ [c1_Close] | several | - | - | -
2.4.1.111-RXN:Coniferyl-alcohol glucosyltransferase | UDP_GLUCOSE + CONIFERYL-ALCOHOL -> CPD-1777 + 0.5 aUDP + 0.5 UDP + 0.5 H+ | c1_Close | - | SOLYC02G085660.1 or SOLYC02G063000.2 or SOLYC05G012670.1 or SOLYC07G043480.1 or SOLYC02G088500.1 or SOLYC09G059170.1 or SOLYC05G053400.1 or SOLYC02G062990.1 or SOLYC05G053120.1 | -
CONIFERIN-BETA-GLUCOSIDASE-RXN:Coniferin β-glucosidase | CPD-1777 + H2O -> CONIFERYL-ALCOHOL + GLC | c1_Close | - | SOLYC07G063390.2 or SOLYC02G080300.2 or SOLYC09G075070.2 or SOLYC02G080310.2 or SOLYC02G080290.2 or SOLYC07G063370.2 | -
MALTODEG-RXN:NIL | MALTOSE <-> GLC + Heteroglycans | c1_Close | - | SOLYC04G053120.2 | -
GLUCOKIN-RXN:Glucokinase | 0.35 aATP + 0.65 ATP + GLC -> 0.5 ADP + GLC-6-P + 0.5 aADP + 0.85 H+ | c1_Close | - | SOLYC12G008510.1 or SOLYC11G065220.1 or SOLYC03G121070.2 or SOLYC02G091830.2 or SOLYC06G066440.2 or SOLYC04G081400.2 | -
UGD-RXN:NIL | 2 NAD + UDP_GLUCOSE + H2O -> 2 NADH + UDP-GLUCURONATE + 3 H+ | c1_Close | - | SOLYC02G067080.2 or SOLYC02G088680.1 or SOLYC04G064710.2 or SOLYC04G082180.2 or SOLYC04G074530.2 or SOLYC03G065350.1 or SOLYC11G071290.1 or SOLYC06G072160.2 or SOLYC03G044200.2 or SOLYC08G083280.2 or SOLYC12G094500.1 or SOLYC04G074540.2 or SOLYC03G115380.1 or SOLYC06G059740.2 or SOLYC06G069550.1 or SOLYC04G082170.2 or SOLYC02G088690.2 | -
RXN-1461:NIL | SUCROSE + H2O -> FRU + GLC | c1_Close | - | SOLYC11G020610.1 or SOLYC03G083910.2 or SOLYC09G010090.2 or SOLYC00G021660.1 or SOLYC08G045720.1 or SOLYC11G067050.1 or SOLYC10G085360.1 or SOLYC01G058020.2 or SOLYC10G085650.1 or SOLYC03G121680.1 or SOLYC10G083300.1 or SOLYC10G083290.1 or SOLYC01G111100.2 or SOLYC11G007270.1 or SOLYC01G100810.2 or SOLYC10G085640.1 or SOLYC09G010080.2 or SOLYC08G079080.2 or SOLYC06G065210.2 or SOLYC04G081440.2 or SOLYC01G058010.2 | -
IMIDPHOSDEHYD-RXN:Imidazoleglycerol-phosphate dehydratase | D-ERYTHRO-IMIDAZOLE-GLYCEROL-P -> H2O + IMIDAZOLE-ACETOL-P | p1_Close | - | SOLYC09G076020.2 | -
MALATE-DEH-RXN:Malate dehydrogenase | NAD + MAL <-> OXALACETIC_ACID + NADH + H+ | p1_Close | - | SOLYC01G106480.2 or SOLYC11G007990.1 or SOLYC03G071590.2 or SOLYC01G090710.2 or SOLYC12G014180.1 or SOLYC09G090140.2 or SOLYC09G091070.1 or SOLYC03G115990.1 or SOLYC07G062650.2 or SOLYC02G063490.2 | -
MALATE DEHYDROGENASE NADPs RXN p | OXALACETIC_ACID + NADPH + H+ -> NADP + MAL | p1_Close | - | - | -
MALIC-NADP-RXN:Malate dehydrogenase (oxaloacetate decarboxylating) (NADP+) | NADP + MAL -> PYRUVATE + CARBON-DIOXIDE + NADPH | p1_Close | - | SOLYC12G044600.2 or SOLYC12G008430.1 or SOLYC08G066290.2 or SOLYC08G066360.2 or SOLYC05G050120.2 or SOLYC03G120990.2 | -
HISTIDPHOS-RXN:Histidinol-phosphatase | L-HISTIDINOL-P + H2O -> HISTIDINOL + Pi | p1_Close | - | SOLYC01G109930.2 or SOLYC01G097780.1 | -
HISTOLDEHYD-RXN:Histidinol dehydrogenase | HISTIDINOL + NAD -> 0.65 bHISTIDINAL + NADH + 0.35 HISTIDINAL + 1.35 H+ | p1_Close | - | SOLYC02G071890.2 | -
HISTALDEHYD-RXN:Histidinol dehydrogenase | 0.35 HISTIDINAL + H2O + NAD + 0.65 bHISTIDINAL -> HIS + 1.65 H+ + NADH | p1_Close | - | SOLYC02G071890.2 | -
RXN-8001:NIL | HISTIDINOL + H2O + 2 NAD -> 3 H+ + HIS + 2 NADH | p1_Close | - | SOLYC02G071890.2 | -
HOMOSERKIN-RXN:Homoserine kinase | HOMO-SER + 0.1 aATP + 0.9 ATP -> O-PHOSPHO-L-HOMOSERINE + 0.8 ADP + 0.9 H+ + 0.2 aADP | p1_Close | - | SOLYC04G008760.1 | -
THRESYN-RXN:Threonine synthase | O-PHOSPHO-L-HOMOSERINE + H2O -> THR + Pi | p1_Close | - | SOLYC06G062840.2 or SOLYC03G121910.1 | -
THREDEHYD-RXN:Threonine dehydratase | THR -> AMMONIUM + 2-OXOBUTANOATE | p1_Close | - | SOLYC09G008670.2 or SOLYC10G083760.1 or SOLYC10G086160.1 or SOLYC10G083540.1 | -
GLUC1PADENYLTRANS-RXN:Glucose-1-phosphate adenylyltransferase | GLC-1-P + 0.45 H+ + 0.1 aATP + 0.9 ATP -> 0.55 PPI + ADP-D-GLUCOSE + 0.45 bPPI | p1_Close | - | SOLYC07G056140.2 or SOLYC08G015670.2 or SOLYC07G019440.2 or SOLYC01G079790.2 or SOLYC03G113790.2 or SOLYC12G011120.1 or SOLYC01G109790.2 | -
GLYCOGENSYN-RXN:Starch (bacterial glycogen) synthase | ADP-D-GLUCOSE -> 0.2 aADP + STARCH + 0.8 ADP + 0.8 H+ | p1_Close | - | SOLYC02G091760.1 or SOLYC03G083090.2 or SOLYC02G088000.2 or SOLYC05G025910.2 or SOLYC08G083320.2 or SOLYC02G080570.2 or SOLYC07G025180.1 or SOLYC02G071040.2 or SOLYC10G046840.1 or SOLYC02G091750.2 or SOLYC06G048800.1 or SOLYC02G091770.1 or SOLYC03G059290.1 or SOLYC11G039760.1 or SOLYC01G056650.1 or SOLYC07G042830.2 or SOLYC07G039260.1 | -